Empty model structure (qLSLab/integrate): Reactions with no subsystem
Organism: an organism or community that the file does not name
53 reactions and 39 genes.

- ATPc + sedoheptulose7phosphatec → sedoheptulose1_7bisphosphatec + ADPc + Hc in the cytosol. SBPase, encoded by G_ENSG00000067057 [HGNC:8878] or G_ENSG00000141959 [HGNC:8876] or G_ENSG00000152556 [HGNC:8877].
- sedoheptulose1_7bisphosphatec → DHAPc + erythrose4phosphatec in the cytosol. ALDO1, encoded by G_ENSG00000109107 [HGNC:418] or G_ENSG00000136872 [HGNC:417] or G_ENSG00000149925 [HGNC:414].
- ADPc → dADPc + H2Oc in the cytosol. RRM2B2, encoded by G_ENSG00000167325 [HGNC:10451] and (G_ENSG00000048392 [HGNC:17296] or G_ENSG00000171848 [HGNC:10452]).
- H2Oc + IMPc + NADc → Hc + NADHc + xanthosine5Pc in the cytosol. IMPDH2, encoded by G_ENSG00000106348 [HGNC:6052] or G_ENSG00000178035 [HGNC:6053].
- 4methylthio2oxobutanoicacidc + glutaminec + 2 Hc → glutamatec + methioninec in the cytosol. MetSynthesis, no gene assigned.
- 0.505626 alaninec + 0.35926 argininec + 0.279425 asparaginec + 0.352607 aspartatec + 0.325996 glutaminec + 0.385872 glutamatec + 0.538891 glycinec + 0.412484 prolinec + 0.392525 serinec + 0.153018 methioninec + 0.31269 threoninec + 0.013306 tryptophanc + 0.126406 histidinec + 0.592114 lysinec + 0.352607 valinec + 0.545544 leucinec + 0.286078 isoleucinec + 0.259466 phenylalaninec + 0.159671 tyrosinec + 0.046571 cysteinec + 0.013183 dATPc + 0.009442 dCTPc + 0.009898 dGTPc + 0.013091 dTTPc + 0.039036 CTPc + 0.036117 GTPc + 0.053446 UTPc + 20.7045 ATPc + 20.6508 H2Oc + 0.275194 glucose6phosphatec + 0.020401 cholesterolc + 0.271039 palmitatec → biomassc + 20.6508 ADPc + 20.6508 Pic + 20.6508 Hc in the cytosol. Biomass, no gene assigned.
- acetoacetylACPc + Hc + NADPHc → R_3_hydroxybutanoyl_ACP + NADPc in the cytosol. r0691, encoded by G_ENSG00000169710 [HGNC:3594].
- R_3_hydroxybutanoyl_ACP → but_2_enoyl_ACP + H2Oc in the cytosol. r0681, encoded by G_ENSG00000169710 [HGNC:3594].
- Hc + NADPHc + but_2_enoyl_ACP → butyryl_ACP + NADPc in the cytosol. r0682, encoded by G_ENSG00000169710 [HGNC:3594].
- malonylACPc + butyryl_ACP → 3_oxohexanoyl_ACP + CO2c + ACPc in the cytosol. r0760, encoded by G_ENSG00000169710 [HGNC:3594].
- Hc + NADPHc + 3_oxohexanoyl_ACP → D_3_hydroxyhexanoyl_ACP + NADPc in the cytosol. r0761, encoded by G_ENSG00000169710 [HGNC:3594].
- D_3_hydroxyhexanoyl_ACP → 2E_hexenoyl_ACP + H2Oc in the cytosol. r0762, encoded by G_ENSG00000169710 [HGNC:3594].
- Hc + NADPHc + 2E_hexenoyl_ACP → hexanoyl_ACP + NADPc in the cytosol. r0763, encoded by G_ENSG00000169710 [HGNC:3594].
- malonylACPc + hexanoyl_ACP → 3_oxooctanoyl_ACP + CO2c + ACPc in the cytosol. r0764, encoded by G_ENSG00000169710 [HGNC:3594].
- Hc + NADPHc + 3_oxooctanoyl_ACP → R_3_hydroxyoctanoyl_ACP + NADPc in the cytosol. r0694, encoded by G_ENSG00000169710 [HGNC:3594].
- R_3_hydroxyoctanoyl_ACP → 2E_octenoyl_ACP + H2Oc in the cytosol. r0695, encoded by G_ENSG00000169710 [HGNC:3594].
- Hc + NADPHc + 2E_octenoyl_ACP → octanoyl_ACP + NADPc in the cytosol. r0765, encoded by G_ENSG00000169710 [HGNC:3594].
- malonylACPc + octanoyl_ACP → 3_oxodecanoyl_ACP + CO2c + ACPc in the cytosol. r0766, encoded by G_ENSG00000169710 [HGNC:3594].
- Hc + NADPHc + 3_oxodecanoyl_ACP → R_3_hydroxydecanoyl_ACP + NADPc in the cytosol. r0692, encoded by G_ENSG00000169710 [HGNC:3594].
- R_3_hydroxydecanoyl_ACP → 2E_decenoyl_ACP + H2Oc in the cytosol. r0693, encoded by G_ENSG00000169710 [HGNC:3594].
- Hc + NADPHc + 2E_decenoyl_ACP → decanoyl_ACP + NADPc in the cytosol. r0767, encoded by G_ENSG00000169710 [HGNC:3594].
- malonylACPc + decanoyl_ACP → 3_oxododecanoyl_ACP + CO2c + ACPc in the cytosol. r0768, encoded by G_ENSG00000169710 [HGNC:3594].
- Hc + NADPHc + 3_oxododecanoyl_ACP → D_3_hydroxydodecanoyl_ACP + NADPc in the cytosol. r0769, encoded by G_ENSG00000169710 [HGNC:3594].
- D_3_hydroxydodecanoyl_ACP → 2E_dodecenoyl_ACP + H2Oc in the cytosol. r0770, encoded by G_ENSG00000169710 [HGNC:3594].
- Hc + NADPHc + 2E_dodecenoyl_ACP → dodecanoyl_ACP + NADPc in the cytosol. r0712, encoded by G_ENSG00000169710 [HGNC:3594].
- malonylACPc + dodecanoyl_ACP → 3_oxotetradecanoyl_ACP + CO2c + ACPc in the cytosol. r0713, encoded by G_ENSG00000169710 [HGNC:3594].
- Hc + NADPHc + 3_oxotetradecanoyl_ACP → HMA + NADPc in the cytosol. r0701, encoded by G_ENSG00000169710 [HGNC:3594].
- HMA → 2E_tetradecenoyl_ACP + H2Oc in the cytosol. r0702, encoded by G_ENSG00000169710 [HGNC:3594].
- Hc + NADPHc + 2E_tetradecenoyl_ACP → tetradecanoyl_ACP + NADPc in the cytosol. r0771, encoded by G_ENSG00000169710 [HGNC:3594].
- malonylACPc + tetradecanoyl_ACP → 3_oxohexadecanoyl_ACP + CO2c + ACPc in the cytosol. r0772, encoded by G_ENSG00000169710 [HGNC:3594].
- Hc + NADPHc + 3_oxohexadecanoyl_ACP → R_3_hydroxypalmitoyl_ACP + NADPc in the cytosol. r0696, encoded by G_ENSG00000169710 [HGNC:3594].
- R_3_hydroxypalmitoyl_ACP → 2E_hexadecenoyl_ACP + H2Oc in the cytosol. r0697, encoded by G_ENSG00000169710 [HGNC:3594].
- Hc + NADPHc + 2E_hexadecenoyl_ACP → hexadecanoyl_ACP + NADPc in the cytosol. r0773, encoded by G_ENSG00000169710 [HGNC:3594].
- hcarnc + H2Oc → 4aminobutyratec + histidinec in the cytosol. ABUTH, encoded by G_ENSG00000103375 [HGNC:642] or G_ENSG00000135517 [HGNC:7103] or G_ENSG00000161798 [HGNC:638] or G_ENSG00000167580 [HGNC:634] or G_ENSG00000171885 [HGNC:637] or G_ENSG00000240583 [HGNC:633].
- 4aminobutyratec + ATPc + histidinec → hcarnc + AMPc + 2 Hc + Ppic in the cytosol. HisAbutLigase, encoded by G_ENSG00000172508 [HGNC:29268].
- csnc + 3 H2Oc + 3 Hc + NADPHc → bAlac + CO2c + NADPc + 2 NH3c in the cytosol. bAlaSynthesis, no gene assigned.
- cystinec + Hc + NADPHc → 2 cysteinec + NADPc in the cytosol. CystineReductaseNADPH, encoded by G_ENSG00000184470 [HGNC:18155] or G_ENSG00000198431 [HGNC:12437].
- cystinec + Hc + NADHc → 2 cysteinec + NADc in the cytosol. CystineReductaseNADH, no gene assigned.
- cystinec + H2Oc → NH3c + pyruvatec in the cytosol. CystinePyruvate, no gene assigned.
- ACPc + acetylCoAc → acetylACPc + CoAc in the cytosol. FASN, encoded by G_ENSG00000169710 [HGNC:3594].
- acetylACPc + malonylACPc → ACPc + acetoacetylACPc + CO2c in the cytosol. AcetoacetylACPsynthesis, encoded by G_ENSG00000169710 [HGNC:3594].
- ACPc + malonylCoAc → CoAc + malonylACPc in the cytosol. MCAT, encoded by G_ENSG00000169710 [HGNC:3594].
- ATPc + CoAc + palmitatec → AMPc + Ppic + palmitoylCoAc in the cytosol. palmitateActivation, encoded by G_ENSG00000068366 [HGNC:3571] or G_ENSG00000123983 [HGNC:3570] or G_ENSG00000151726 [HGNC:3569] or G_ENSG00000164398 [HGNC:16496].
- carnitinec + palmitoylCoAc → CoAc + palmitoyl_carnitinec in the cytosol. carnitineAcylTransferaseI, encoded by G_ENSG00000110090 [HGNC:2328] or G_ENSG00000169169 [HGNC:18540] or G_ENSG00000205560 [HGNC:2329].
- GDPc → dGDPc + H2Oc in the cytosol. RRM2B1, encoded by G_ENSG00000167325 [HGNC:10451] and (G_ENSG00000048392 [HGNC:17296] or G_ENSG00000171848 [HGNC:10452]).
- UDPc → dUDPc + H2Oc in the cytosol. RRM2B3, encoded by G_ENSG00000167325 [HGNC:10451] and (G_ENSG00000048392 [HGNC:17296] or G_ENSG00000171848 [HGNC:10452]).
- CDPc → dCDPc + H2Oc in the cytosol. RRM2B4, encoded by G_ENSG00000167325 [HGNC:10451] and (G_ENSG00000048392 [HGNC:17296] or G_ENSG00000171848 [HGNC:10452]).
- ATPm + HCO3m + propCoAm → ADPm + Hm + mmalCoAm + Pim in the mitochondrium. PCC, no gene assigned.
- mmalm + CoAm → H2Om + mmalCoAm in the mitochondrium. MMALH, no gene assigned.
- 7 CoAm + 7 FADm + 7 H2Om + 7 NADm + palmitoylCoAm → 8 acetylCoAm + 7 FADH2m + 7 Hm + 7 NADHm in the mitochondrium. betaOxidation, encoded by G_ENSG00000072778 [HGNC:92] and G_ENSG00000084754 [HGNC:4801] and G_ENSG00000105379 [HGNC:3482] and G_ENSG00000115361 [HGNC:88] and G_ENSG00000117054 [HGNC:89] and G_ENSG00000127884 [HGNC:3151] and G_ENSG00000138029 [HGNC:4803] and G_ENSG00000140374 [HGNC:3481] and G_ENSG00000161533 [HGNC:119] and G_ENSG00000167315 [HGNC:83].
- CoAm + palmitoyl_carnitinem → carnitinem + palmitoylCoAm in the mitochondrium. carnitineAcylTransferaseII, encoded by G_ENSG00000157184 [HGNC:2330].
- cystinec + 2 GSHc → 2 cysteinec + GSSGc in the cytosol. CystineGSH, no gene assigned.
- 3hydroxybutanoatem + NADm → acetoacetatem + Hm + NADHm in the mitochondrium. bBDH, no gene assigned.